# Cardiolipin Biosynthesis CL(18:0/18:0/20:0/22:1(13Z)) (SMP0081286, PW082302)

Organism: Arabidopsis thaliana
Category: Metabolic

## Summary
Cardiolipin (CL) is an important component of the inner mitochondrial membrane, and it is essential for the optimal function of numerous enzymes that are involved in mitochondrial energy metabolism (Wikipedia). Cardiolipin biosynthesis occurs mainly in the mitochondria. All membrane-localized enzymes are coloured dark green in the image. First, dihydroxyacetone phosphate (or glycerone phosphate) from glycolysis is used by the chloroplastic enzyme glycerol-3-phosphate dehydrogenase [NAD(+)] to synthesize sn-glycerol 3-phosphate. Second, the mitochondrial enzyme glycerol-3-phosphate acyltransferase esterifies an acyl-group to the sn-1 position of sn-glycerol 3-phosphate to form 1-acyl-sn-glycerol 3-phosphate (lysophosphatidic acid or LPA). Third, the enzyme 1-acyl-sn-glycerol-3-phosphate acyltransferase converts LPA into phosphatidic acid (PA or 1,2-diacyl-sn-glycerol 3-phosphate) by esterifying an acyl-group to the sn-2 position of the glycerol backbone. PA is then transferred to the inner mitochondrial membrane to continue cardiolipin synthesis. Fourth, magnesium-dependent phosphatidate cytidylyltransferase catalyzes the conversion of PA into CDP-diacylglycerol. Fifth, CDP-diacylglycerol--glycerol-3-phosphate 3-phosphatidyltransferase synthesizes phosphatidylglycerophosphate (PGP). Sixth, phosphatidylglycerophosphatase and protein-tyrosine phosphatase dephosphorylates PGP to form phosphatidylglycerol (PG). Last, cardiolipin synthase catalyzes the synthesis of cardiolipin by transferring a phosphatidyl group from a second CDP-diacylglycerol to PG. It requires a divalent metal cation cofactor.

## Proteins
Cardiolipin synthase (CMP-forming), mitochondrial (CLS, Q93YW7); Phosphatidate cytidylyltransferase 1 (CDS1, O04928); 1-acyl-sn-glycerol-3-phosphate acyltransferase 3 (LPAT3, Q9SYC8); Putative dual specificity protein phosphatase DSP8 (AT2G35680, Q9ZQP1); glycerol-3-phosphate acyltransferase 1 (GPAT1, Q9SHJ5); CDP-diacylglycerol--glycerol-3-phosphate 3-phosphatidyltransferase 1, chloroplastic (PGP1, O80952); Glycerol-3-phosphate dehydrogenase [NAD(+)] 1, chloroplastic (DHAPRD, Q9SCX9)

## Metabolites
CDP-DG(18:0/18:0); CDP-DG(20:0/22:1(13Z)); CL(18:0/18:0/20:0/22:1(13Z)); Coenzyme A; Cytidine monophosphate; Cytidine triphosphate; Dihydroxyacetone phosphate; Glycerol 3-phosphate; Hydrogen Ion; LPA(18:0/0:0); NAD; NADH; PA(18:0/18:0); PG(18:0/18:0); PGP(18:0/18:0); Phosphate; Pyrophosphate; Stearoyl-CoA; Water

## Reactions and transport
1. NADH + Dihydroxyacetone phosphate + Hydrogen Ion => NAD + Glycerol 3-phosphate; catalysed by Glycerol-3-phosphate dehydrogenase [NAD(+)], chloroplastic (DHAPRD)
2. Stearoyl-CoA + Glycerol 3-phosphate => Coenzyme A + LPA(18:0/0:0); catalysed by glycerol-3-phosphate acyltransferase 1 (GPAT1)
3. Stearoyl-CoA + LPA(18:0/0:0) => Coenzyme A + PA(18:0/18:0); catalysed by 1-acyl-sn-glycerol-3-phosphate acyltransferase 3 (LPAT3)
4. Transport: PA(18:0/18:0) [Mitochondrial Outer Membrane] => PA(18:0/18:0) [Mitochondrial Inner Membrane]
5. Cytidine triphosphate + PA(18:0/18:0) => Pyrophosphate + CDP-DG(18:0/18:0); catalysed by Phosphatidate cytidylyltransferase 1 (CDS1); EC 2.7.7.41
6. CDP-DG(18:0/18:0) + Glycerol 3-phosphate => Cytidine monophosphate + PGP(18:0/18:0); catalysed by CDP-diacylglycerol--glycerol-3-phosphate 3-phosphatidyltransferase 1, chloroplastic (PGP1); EC 2.7.8.5
7. Water + PGP(18:0/18:0) => PG(18:0/18:0) + Phosphate; catalysed by Putative dual specificity protein phosphatase DSP8 (AT2G35680)
8. PG(18:0/18:0) + CDP-DG(20:0/22:1(13Z)) => Cytidine monophosphate + CL(18:0/18:0/20:0/22:1(13Z)); catalysed by Cardiolipin synthase (CMP-forming), mitochondrial (CLS)

## Linked pathways
Glycolysis via Dihydroxyacetone phosphate